2702.495 (emmamglass/bacterialvaginosis_interactions): Phenylalanine, tyrosine and tryptophan biosynthesis
Organism: Gardnerella vaginalis
14 reactions and 13 genes.
The model file names no subsystems; reactions are grouped by the subsystem or pathway that their identifiers have in BiGG, VMH, KEGG or MetaCyc, so a group may be only a fragment of its pathway.
Gene identifiers with a prefix, such as vcc:FAZ90_06410, appear to be sequence matches in KEGG and can belong to other species.

- Pretyrosine + H+ => L-Phenylalanine + H2O + CO2 in the cytosol. L-Arogenate hydro-lyase (decarboxylating) (EC 4.2.1.51, 4.2.1.91), encoded by vcc:FAZ90_06410 or bbay:A4V04_08065 or gva:HMPREF0424_0482.
- Shikimate + NADP <=> 3-Dehydroshikimate + NADPH + H+ in the cytosol. Shikimate 5-Dehydrogenase (EC 1.1.1.25, 1.1.1.282), encoded by ptp:RCA23_c30470 or gva:HMPREF0424_0911.
- 5-Dehydroquinate <=> H2O + 3-Dehydroshikimate in the cytosol. 3-DEHYDROQUINATE-DEHYDRATASE-RXN (EC 4.2.1.10), encoded by gva:HMPREF0424_0381.
- H2O + Phosphoenolpyruvate + D-Erythrose4-phosphate => DAHP + Phosphate in the cytosol. Dahpsyn-Rxn.N (EC 2.5.1.54, 4.1.2.15), encoded by gva:HMPREF0424_0218.
- DAHP => Phosphate + 5-Dehydroquinate in the cytosol. 3-Dehydroquinate-Synthase-Rxn.D (EC 4.2.3.4), encoded by gva:HMPREF0424_0380.
- ATP + Shikimate <=> ADP + H+ + 3-phosphoshikimate in the cytosol. ATP:shikimate 3-phosphotransferase (EC 2.7.1.71), encoded by gva:HMPREF0424_0380.
- 3-phosphoshikimate + Phosphoenolpyruvate => Phosphate + 5-O--1-Carboxyvinyl-3-phosphoshikimate in the cytosol. 3-Phosphoshikimate 1-Carboxyvinyltransferase (EC 2.5.1.19), encoded by gvg:HMPREF0421_20573.
- 5-O--1-Carboxyvinyl-3-phosphoshikimate => Chorismate + Phosphate in the cytosol. Chorismate Synthase (EC 4.2.3.5), encoded by gva:HMPREF0424_0379.
- Chorismate => Prephenate in the cytosol. Chorismate Mutase (EC 5.4.99.5), encoded by gva:HMPREF0424_0113 or gva:HMPREF0424_0482.
- H+ + Prephenate => H2O + CO2 + Phenylpyruvate in the cytosol. Prephenate Dehydratase (EC 4.2.1.51, 4.2.1.91), encoded by vcc:FAZ90_06410 or bbay:A4V04_08065 or gva:HMPREF0424_0482.
- NAD + Prephenate => NADH + CO2 + p-hydroxyphenylpyruvate in the cytosol. Prephenate Dehydrogenase (EC 1.3.1.12), encoded by gva:HMPREF0424_0483.
- L-Glutamine + Chorismate => Pyruvate + L-Glutamate + H+ + Anthranilate in the cytosol. Chorismate pyruvate-lyase (amino-accepting) (EC 4.1.3.27), no gene assigned.
- Anthranilate + PRPP => N-5-phosphoribosyl-anthranilate + PPi + H+ in the cytosol. ANPRT (EC 2.4.2.18), encoded by daa:AKL17_1428.
- N-5-phosphoribosyl-anthranilate <=> 1-(2-carboxyphenylamino)-1-deoxyribulose 5-phosphate in the cytosol. N-(5-Phospho-beta-D-ribosyl)anthranilate ketol-isomerase (EC 5.3.1.24), no gene assigned.

Genes: daa:AKL17_1428, gva:HMPREF0424_0379, gva:HMPREF0424_0113, gva:HMPREF0424_0482, vcc:FAZ90_06410, bbay:A4V04_08065, ptp:RCA23_c30470, gva:HMPREF0424_0911, gva:HMPREF0424_0483, gvg:HMPREF0421_20573, gva:HMPREF0424_0381, gva:HMPREF0424_0218, gva:HMPREF0424_0380